AGORA2 Klebsiella pneumoniae subsp pneumoniae KpQ3: Phenylpropanoid biosynthesis
Organism: Klebsiella pneumoniae subsp pneumoniae KpQ3
4 reactions and 2 genes.
Reactions are grouped by the subsystem they have in other AGORA2 strains.

reaction | equation | compartment | EC | gene rule | PMID
Coniferyl aldehyde:NADP oxidoreductase | Coniferaldehyde + Water + Nicotinamide adenine dinucleotide phosphate <-> Ferulate + 2 proton + Nicotinamide adenine dinucleotide phosphate - reduced | cytoplasm | - | WP_002910404.1 or B819_RS14160 | -
Coniferyl aldehyde:NAD oxidoreductase | Coniferaldehyde + Water + Nicotinamide adenine dinucleotide <-> Ferulate + 2 proton + Nicotinamide adenine dinucleotide - reduced | cytoplasm | - | B819_RS14160 or WP_002910404.1 | -
sinapoyl aldehyde:NADP oxidoreductase | Water + Nicotinamide adenine dinucleotide phosphate + Sinapaldehyde <-> 2 proton + Nicotinamide adenine dinucleotide phosphate - reduced + Sinapate | cytoplasm | - | B819_RS14160 or WP_002910404.1 | -
sinapoyl aldehyde:NAD oxidoreductase | Water + Nicotinamide adenine dinucleotide + Sinapaldehyde <-> 2 proton + Nicotinamide adenine dinucleotide - reduced + Sinapate | cytoplasm | - | WP_002910404.1 or B819_RS14160 | -